160490.10 (emmamglass/PATHGENN): Glycine, serine and threonine metabolism
Organism: Streptococcus pyogenes M1 GAS
7 reactions and 10 genes.
The model file names no subsystems; reactions are grouped by the subsystem or pathway that their identifiers have in BiGG, VMH, KEGG or MetaCyc, so a group may be only a fragment of its pathway.
Identifiers like pmg:P9301_05411 are KEGG genes, often of other species, which seem to stand in for this genome's matching genes.

- phosphoserine + H2O -> Phosphate + L-Serine in the cytosol. L-O-Phosphoserine phosphohydrolase (EC 3.1.3.3), encoded by pmg:P9301_05411 or obj:EIO64_02585.
- L-Serine + Tetrahydrofolate <-> Glycine + 5-10-Methylenetetrahydrofolate + H2O in the cytosol. 5,10-Methylenetetrahydrofolate:glycine hydroxymethyltransferase (EC 2.1.2.1), encoded by spy:SPy_1145.
- L-Serine -> NH3 + Pyruvate in the cytosol. L-Serine Ammonia-Lyase (EC 4.2.1.13, 4.3.1.17, 4.3.1.19), encoded by spy:SPy_2189 or spy:SPy_2190.
- Dihydrolipolprotein + NAD <-> Lipoylprotein + NADH + H+ in the cytosol. dihydrolipoylprotein:NAD+ oxidoreductase (EC 1.8.1.4), encoded by spy:SPy_1031.
- Ectoine + H2O <-> (2S)-2-acetamido-4-aminobutanoate in the cytosol. R09800 (EC 3.5.4.44), encoded by cace:CACET_c38080 or bcl:ABC0020.
- 4-Phospho-L-aspartate + NADPH + H+ <-> NADP + Phosphate + L-Aspartate4-semialdehyde in the cytosol. Aspartate-Semialdehyde Dehydrogenase (EC 1.2.1.11), encoded by kci:CKCE_0405.
- L-Aspartate4-semialdehyde + L-Glutamate <-> L-2,4-Diaminobutyrate + 2-Oxoglutarate in the cytosol. L-2,4-diaminobutyrate:2-oxoglutarate 4-aminotransferase (EC 2.6.1.-, 2.6.1.76), encoded by thk:CCZ27_04215.

Genes: spy:SPy_1145, pmg:P9301_05411, obj:EIO64_02585, spy:SPy_1031, cace:CACET_c38080, bcl:ABC0020, thk:CCZ27_04215, spy:SPy_2189, spy:SPy_2190, kci:CKCE_0405